2702.177 (emmamglass/bacterialvaginosis_interactions), a genome-scale metabolic model of Gardnerella vaginalis: subsystems with one or two reactions
The model file names no subsystems; reactions are grouped by the subsystem or pathway that their identifiers have in BiGG, VMH, KEGG or MetaCyc, so a group may be only a fragment of its pathway.
Gene identifiers with a prefix, such as gva:HMPREF0424_0359, appear to be sequence matches in KEGG and can belong to other species.

- H2O + Acetyl-CoA + Acetoacetyl-CoA → CoA + H+ + HMG-CoA in the cytosol. Hydroxymethylglutaryl Coa Synthase, Mitochondrial (EC 2.3.3.10, 4.1.3.5), encoded by gva:HMPREF0424_0359.
Subsystem: Synthesis and degradation of ketone bodies

- L-Alanine ⇌ D-Alanine in the cytosol. ALAR (EC 5.1.1.1), encoded by rrs:RoseRS_2559 or coa:DR71_1499 or gva:HMPREF0424_1052.
- ATP + 2 D-Alanine → ADP + Phosphate + H+ + Ala-Ala in the cytosol. ALAALAr (EC 6.3.2.4), encoded by gva:HMPREF0424_1233.
Subsystem: D-Alanine metabolism

- Carbamate + ATP ⇌ ADP + Carbamoylphosphate in the cytosol. ATP:carbamate phosphotransferase (EC 2.7.2.2), encoded by taa:NMY3_02481 or gva:HMPREF0424_0917 or gva:HMPREF0424_0918 or haxi:HAALTHF_04080n.
Subsystem: Nitrogen metabolism

- Acrylamide + H2O → Acrylate + NH3 in the cytosol. Acrylamidase (EC 3.5.1.4), encoded by lagg:B0E33_10030.
Subsystem: Styrene degradation

- Indole-3-acetamide + H2O → Indoleacetate + NH3 in the cytosol. Indole Acetamide Hydrolase (EC 3.5.1.4), encoded by lagg:B0E33_10030.
- Serotonin + Acetyl-CoA → N-Acetylserotonin + CoA + H+ in the cytosol. Acetyl-CoA:aralkylamine N-acetyltransferase (EC 2.3.1.87), encoded by sff:FOB90_08355.
Subsystem: Tryptophan metabolism

- L-Ascorbate + Protein N-pros-phosphohistidine ⇌ L-Ascorbate 6-phosphate + Protein histidine in the cytosol. rxn07486 (EC 2.7.1.69), encoded by gva:HMPREF0424_0633 or gva:HMPREF0424_1264 or gva:HMPREF0424_1267 or gva:HMPREF0424_1266.
Subsystem: Ascorbate and aldarate metabolism

- O-Acetyl-L-serine + Selenide ⇌ Selenocysteine + Acetate in the cytosol. O3-Acetyl-L-serine acetate-lyase (adding hydrogen sulfide) (EC 2.5.1.47), encoded by pfla:Pflav_073950 or gvg:HMPREF0421_21031.
Subsystem: superpathway of seleno-compound metabolism

- H+ + H2CO3 ⇌ H2O + CO2 in the cytosol. Carbonic acid hydro-lyase (EC 4.2.1.1), encoded by gvh:HMPREF9231_0030.
Subsystem: cyanate degradation

- 4-Oxobutanoate + NADH + H+ ⇌ 4-Hydroxybutanoate + NAD in the cytosol. 4-Hydroxybutanoate:NAD+ oxidoreductase (EC 1.1.1.61, 1.2.1.16), encoded by gva:HMPREF0424_0561.
- Butanal + NAD + CoA ⇌ Butyryl-CoA + NADH + H+ in the cytosol. butanal dehydrogenase (EC 1.2.1.10, 1.2.1.57, 1.2.1.87), encoded by gva:HMPREF0424_0254.
Subsystem: Butanoate metabolism

- 3-Ketolactose + H2O ⇌ beta-D-Glucose + 3-Keto-beta-D-galactose in the cytosol. 3-Ketolactose Hydrolase (EC 3.2.1.23), encoded by bbp:BBPR_0482.
Subsystem: lactose degradation II

- 2-Dehydro-3-deoxy-D-xylonate ⇌ Glycolaldehyde + Pyruvate in the cytosol. 2-Dehydro-3-Deoxy-D-Pentonate Glycolaldehyde-Lyase (Pyruvate-Forming) (EC 4.1.2.28), encoded by est:DN752_12410.
- UTP + Glucose-1-phosphate ⇌ UDP-glucose + PPi in the cytosol. GALU (EC 2.7.7.9), encoded by gva:HMPREF0424_0790.
Subsystem: Pentose and glucuronate interconversions

- ribose-5-phosphate + Aminofructose 6-phosphate ⇌ Iminoerythrose 4-phosphate + Sedoheptulose7-phosphate in the cytosol. 1-deoxy-1-imino-D-erythrose 4-phosphate synthase (EC 2.2.1.1), encoded by apv:Apar_0129 or gva:HMPREF0424_0902.
Subsystem: Biosynthesis of ansamycins

- UDP-N-acetylglucosamine + Undecaprenylphosphate ⇌ UMP + Undecaprenyl diphospho N-acetyl-glucosamine in the cytosol. Udp-N-Acetyl-D-Glucosamine:Undecaprenyl-Phosphate N-Acetyl-D-Glucosamine Phosphotransferase (EC 2.7.8.33), encoded by gva:HMPREF0424_1083.
Subsystem: enterobacterial common antigen biosynthesis

- Glycerone + Phosphoenolpyruvate → Pyruvate + Glycerone-phosphate in the cytosol. Phosphoenolpyruvate:glycerone phosphotransferase (EC 2.7.1.121), encoded by aey:CDG81_05300.
Subsystem: glycerol degradation V

- BIOT + ATP → Biotinyl-5-AMP + PPi in the cytosol. Biotin:CoA ligase (AMP-forming) (EC 6.2.1.11, 6.3.4.10, 6.3.4.11), encoded by gva:HMPREF0424_1201 or wci:WS105_0555.
- Apo-[carboxylase] + Biotinyl-5-AMP ⇌ Holo-[carboxylase] + AMP + 2 H+ in the cytosol. Biotinyl-5'-AMP:apo-[carboxylase] ligase (AMP-forming) (EC 6.3.4.10, 6.3.4.11, 6.3.4.15), encoded by gva:HMPREF0424_1201 or wci:WS105_0555.
Subsystem: Biotin metabolism

- NADPH + FMN + H+ ⇌ FMNH2 + NADP in the cytosol. FMN reductase (EC 1.5.1.-, 1.5.1.29, 1.5.1.38), encoded by gvg:HMPREF0421_20229.
Subsystem: Butirosin and neomycin biosynthesis

- GDP-mannose + Dolichyl phosphate + H+ ⇌ Dolichyl phosphate D-mannose + GDP in the cytosol. GDPmannose:dolichyl-phosphate O-beta-D-mannosyltransferase (EC 2.4.1.83), encoded by nsr:NS506_07821.
Subsystem: N-Glycan biosynthesis

- Molybdopterin + ATP ⇌ 5'-O-{[({[(5aR,8R,9aR)-2-amino-4-oxo-6-sulfanyl-7-sulfido-3,5,5a,8,9a,10-hexahydro-4H-pyrano[3,2-g]pteridin-8-yl]methoxy}phosphinato)oxy]phosphinato}adenosine + PPi in the cytosol. ATP:molybdopterin adenylyltransferase (EC 2.7.7.75), encoded by bbay:A4V04_07180.
- Molybdate + 5'-O-{[({[(5aR,8R,9aR)-2-amino-4-oxo-6-sulfanyl-7-sulfido-3,5,5a,8,9a,10-hexahydro-4H-pyrano[3,2-g]pteridin-8-yl]methoxy}phosphinato)oxy]phosphinato}adenosine + H+ ⇌ Mo-molybdopterin + H2O + AMP in the cytosol. Adenylyl-Molybdopterin:Molybdate Molybdate Transferase (Amp-Forming) (EC 2.10.1.1), encoded by iva:Isova_2221 or aai:AARI_04680 or lxl:KDY119_02433.
Subsystem: molybdenum cofactor biosynthesis

- Inositol 1-phosphate + H2O → L-Inositol + Phosphate in the cytosol. 1D-myo-Inositol 1-phosphate phosphohydrolase (EC 3.1.3.25), encoded by gva:HMPREF0424_0896.
- Inositol 4-phosphate + H2O → Phosphate + L-Inositol in the cytosol. 1D-myo-Inositol 4-phosphate phosphohydrolase (EC 3.1.3.25), encoded by gva:HMPREF0424_0896.
Subsystem: Inositol phosphate metabolism

- H2O + (R)-Prunasin ⇌ Mandelonitrile + ALPHA-D-GLUCOSE in the cytosol. (R)-Prunasin beta-D-glucohydrolase (EC 3.2.1.118), encoded by now:GBF35_11770.
- (R)-Prunasin + ALPHA-D-GLUCOSE ⇌ (R)-Amygdalin + H2O in the cytosol. amygdalin beta-glucosidase (EC 3.2.1.117), encoded by now:GBF35_11770.
Subsystem: Cyanoamino acid metabolism

- beta-D-Glucosyl-2-coumarinate + H2O ⇌ 2-Coumarinate + beta-D-Glucose in the cytosol. Beta-D-Glucosyl-2-Coumarinate Glucohydrolase (EC 3.2.1.21), encoded by now:GBF35_11770.
Subsystem: Phenylpropanoid biosynthesis

- Estrone 3-sulfate + H2O → Estrone + Sulfate + H+ in the cytosol. Estrone 3-sulfate sulfohydrolase (EC 3.1.6.1, 3.1.6.2), encoded by vir:X953_15095.
Subsystem: Steroid hormone biosynthesis

- 1-4-Dihydroxy-2-naphthoate + Phytyl diphosphate → Demethylphylloquinone + CO2 + PPi + 2 H+ in the cytosol. rxn04673 (EC 2.5.1.-), encoded by gva:HMPREF0424_0615.
- L-Tyrosine + 2-Oxoglutarate ⇌ p-hydroxyphenylpyruvate + L-Glutamate in the cytosol. Tyrosine Transaminase (EC 2.6.1.1, 2.6.1.5, 2.6.1.57), encoded by gva:HMPREF0424_0235 or gva:HMPREF0424_1220.
Subsystem: Ubiquinone and other terpenoid-quinone biosynthesis

- Glu-tRNA(Gln) + H2O + ATP + L-Glutamine ⇌ Gln-tRNA(Gln) + ADP + Phosphate + L-Glutamate + H+ in the cytosol. Glu-Trna(Gln):L-Glutamine Amido-Ligase(Adp-Forming) (EC 6.3.5.7), encoded by gvg:HMPREF0421_20063 or gvg:HMPREF0421_20065 or nac:AQV86_03005 or gvg:HMPREF0421_20064.
- Asn-tRNA(Asn) + ADP + Phosphate + L-Glutamate + 2 H+ ⇌ Asp-tRNA(Asn) + H2O + ATP + L-Glutamine in the cytosol. Asp-tRNA(Asn):L-glutamine amido-ligase (ADP-forming) (EC 6.3.5.6), encoded by gvg:HMPREF0421_20063 or gvg:HMPREF0421_20065 or nac:AQV86_03005 or gvg:HMPREF0421_20064.
Subsystem: Aminoacyl-tRNA biosynthesis

- imidazole acetol-phosphate + L-Glutamate ⇌ L-histidinol-phosphate + 2-Oxoglutarate in the cytosol. 5-Amino-2-oxopentanoate:2-oxoglutarate aminotransferase (EC 2.6.1.9), encoded by gva:HMPREF0424_0235.
Subsystem: Histidine metabolism

- R-S-Cysteinylglycine + H2O ⇌ R-S-Alanine + Glycine in the cytosol. Cytosol Aminopeptidase (EC 3.4.11.1, 3.4.11.2, 3.4.11.23), encoded by gvh:HMPREF9231_0348.
- Cys-Gly + H2O ⇌ Glycine + L-Cysteine in the cytosol. L-cysteinylglycine dipeptidase (EC 3.4.11.1, 3.4.11.2, 3.4.11.23), encoded by gvh:HMPREF9231_0348.
Subsystem: Glutathione metabolism

- cis-3-Chloro-2-propene-1-ol + NAD ⇌ cis-3-Chloroallyl aldehyde + NADH + H+ in the cytosol. cis-3-Chloro-2-propene-1-ol:NAD+ oxidoreductase (EC 1.1.1.1), encoded by gva:HMPREF0424_0254.
Subsystem: Chloroalkane and chloroalkene degradation

- (2-Naphthyl)methanol + NAD ⇌ 2-Naphthaldehyde + NADH + H+ in the cytosol. Alcohol:Nad+ Oxidoreductase (EC 1.1.1.1), encoded by gva:HMPREF0424_0254.
- 1-Naphthalenemethanol + NAD ⇌ 1-Naphthaldehyde + NADH + H+ in the cytosol. 1-Hydroxymethylnaphthalene:Nad+ Oxidoreductase (EC 1.1.1.1), encoded by gva:HMPREF0424_0254.
Subsystem: Naphthalene degradation

- 1-Alcohol + NAD ⇌ RCHO + NADH + H+ in the cytosol. primary_alcohol:NAD+ oxidoreductase (EC 1.1.1.1, 1.1.1.71), encoded by gva:HMPREF0424_0254.
- 2 Acetyl-CoA ⇌ CoA + Acetoacetyl-CoA in the cytosol. Acetyl-Coa C-Acyltransferase, Putative / 3-Ketoacyl-Coa Thiolase, Putative (EC 2.3.1.9), encoded by gva:HMPREF0424_0362.
Subsystem: Fatty Acid Degradation

- 3-oxoadipate-enol-lactone + H2O ⇌ 3-Oxoadipate + H+ in the cytosol. 4-Carboxymethylbut-3-en-4-olide enol-lactonohydrolase (EC 3.1.1.24), encoded by gau:GAU_3020.
Subsystem: Benzoate degradation

- (4S,7R)-4-Isopropenyl-7-methyl-2-oxo-oxepanone + H2O → (3S)-6-Hydroxy-3-isopropenyl-heptanoate + H+ in the cytosol. 4-isopropenyl-7-methyloxepan-2-one lactonohydrolase (EC 3.1.1.83), encoded by lmoi:VV02_08280.
Subsystem: Limonene and pinene degradation

- 2-Oxepanone + H2O → 6-Hydroxyhexanoate + H+ in the cytosol. epsilon-Caprolactone lactonohydrolase (EC 3.1.1.-, 3.1.1.17), encoded by lmoi:VV02_08280.
Subsystem: Caprolactam degradation

- Alkanesulfonate + O2 + FMNH2 ⇌ H2O + FMN + Sulfite + RCHO in the cytosol. alkanesulfonate, reduced-FMN:oxygen oxidoreductase (EC 1.14.14.5), encoded by pam:PANA_1376.
- 3-phosphoadenylylsulfate + trdrd ⇌ Adenosine 3-5-bisphosphate + H+ + Sulfite + trdox in the cytosol. Adenosine 3',5'-Bisphosphate,Sulfite:Oxidized-Thioredoxin Oxidoreductase (3'-Phosphoadenosine-5'-Phosphosulfate -Forming) (EC 1.8.4.8), no gene assigned.
Subsystem: Sulfur metabolism

- Chloroacetic acid + H2O ⇌ Cl- + H+ + Glycolate in the cytosol. Chloroacetic acid halidohydrolase (EC 3.8.1.2, 3.8.1.3), encoded by gva:HMPREF0424_0848.
Subsystem: Chlorocyclohexane and chlorobenzene degradation

- Acetyl-CoA + Butyryl-CoA ⇌ 3-Oxohexanoyl-CoA + CoA in the cytosol. Acetyl-Coa C-Acyltransferase, Putative / 3-Ketoacyl-Coa Thiolase, Putative (EC 2.3.1.16, 2.3.1.9), encoded by gva:HMPREF0424_0362.
Subsystem: Fatty acid elongation

- Cellotetraose + 3 H2O ⇌ 4 D-Glucose in the cytosol. rxn46555_c, no gene assigned.
Subsystem: cellulose degradation I (cellulosome)

- H2O + 2 H+ + Citrulline ⇌ CO2 + NH3 + Ornithine in the cytosol. L-Citrulline N5-carbamoyldihydrolase (EC 3.5.1.20), no gene assigned.
Subsystem: L-proline biosynthesis II (from arginine)

- 3 FADH2 + 4,4'-Diaponeurosporene → Dehydrosqualene + 3 FAD in the cytosol. 4,4'-Diapophytoene:Fad Oxidoreductase (EC 1.3.8.o), no gene assigned.
- Dehydrosqualene → 4,4'-Diaponeurosporene + 6 H+ in the cytosol. 4,4'-Diapophytoene:Fad Oxidoreductase (EC 1.3.8.2), no gene assigned.
Subsystem: Carotenoid biosynthesis

- UDP-N-acetyl-D-mannosamine + Undecaprenyl diphospho N-acetyl-glucosamine ⇌ N-Acetyl-beta-D-mannosaminyl-1,4-N-acetyl-D- glucosaminyldiphosphoundecaprenol + UDP in the cytosol. Udp-N-Acetyl-D-Mannosamine:N-Acetyl-Beta-D-Glucosaminyldiphosphoundecaprenol Beta-1,4-N-Acetylmannosaminyltransferase (EC 2.4.1.187), no gene assigned.
Subsystem: poly(ribitol phosphate) wall teichoic acid biosynthesis I (B. subtilis)

- 2 N5-formyl-N5-hydroxy-L-ornithine + L-Lysine + L-2,4-Diaminobutyrate + L-Glutamate + L-Arginine + 2 L-Serine + L-Tyrosine + 2 L-Threonine ⇌ ferribactin + 12 H2O in the cytosol. RXN-11126, no gene assigned.
- 11 ATP + L-Glutamate + L-Lysine + L-Arginine + 2 L-Serine + L-Tyrosine + 2 L-Threonine + L-2,4-Diaminobutyrate + 2 N5-formyl-N5-hydroxy-L-ornithine ⇌ H2O + 11 PPi + 11 AMP + 22 H+ + ferribactin in the cytosol. rxn42091_c, no gene assigned.
Subsystem: pyoverdine I biosynthesis

- Glycerol-3-phosphate + strcoa ⇌ CoA + 1-octadecanoyl-sn-glycerol 3-phosphate in the cytosol. Acyl-Coa:Sn-Glycerol-3-Phosphate 1-O-Acyltransferase (EC 2.3.1.15), no gene assigned.
Subsystem: superpathway of phospholipid biosynthesis I (bacteria)

- fructoselysine + ATP ⇌ Fructoselysine 6-phosphate + ADP + H+ in the cytosol. rxn11510 (EC 2.7.1.-, 2.7.1.218), no gene assigned.
Subsystem: fructoselysine and psicoselysine degradation

- NADH-P-OR-NOP + 2 Farnesyldiphosphate ⇌ NAD(P)+ + 2 PPi + H+ + Supraene in the cytosol. squalene synthase (EC 2.5.1.21), no gene assigned.
Subsystem: superpathway of ergosterol biosynthesis I

- 3 H2O + H2S + 6 Oxidized-ferredoxins ⇌ 6 H+ + Sulfite + 6 Reduced-ferredoxins in the cytosol. SULFITE-REDUCTASE-FERREDOXIN-RXN (EC 1.8.7.1), no gene assigned.
Subsystem: assimilatory sulfate reduction II

- O2 + 3 H+ + Anthranilate + NADH-P-OR-NOP ⇌ Catechol + CO2 + NH3 + NAD(P)+ in the cytosol. Anthranilate Hydroxylase (EC 1.14.12.1), no gene assigned.
Subsystem: indole-3-acetate degradation

- (2S)-2,3-bis{[(3R,7R,11R)-3,7,11,15-tetramethylhexadecyl]oxy}propyl phosphate + 8 NAD(P)+ ⇌ 2,3-Bis-O-(geranylgeranyl)glycerol 1-phosphate + 8 H+ + 8 NADH-P-OR-NOP in the cytosol. rxn46348_c (EC 1.3.1.101), no gene assigned.
- 16 Oxidized-ferredoxins + (2S)-2,3-bis{[(3R,7R,11R)-3,7,11,15-tetramethylhexadecyl]oxy}propyl phosphate ⇌ 16 H+ + 2,3-Bis-O-(geranylgeranyl)glycerol 1-phosphate + 16 Reduced-ferredoxins in the cytosol. rxn45744_c, no gene assigned.
Subsystem: archaetidylserine and archaetidylethanolamine biosynthesis

- 3 H+ + H2S + L-Aspartate4-semialdehyde + 2 Reduced-ferredoxins ⇌ H2O + Homocysteine + 2 Oxidized-ferredoxins in the cytosol. rxn41427_c (EC 2.8.1.m), no gene assigned.
Subsystem: L-methionine biosynthesis IV (archaea)

- Pyruvate + Hypotaurine ⇌ 2-sulfinoacetaldehyde + L-Alanine in the cytosol. rxn42436_c (EC 2.6.1.77), no gene assigned.
- 2-sulfinoacetaldehyde + H2O ⇌ Acetaldehyde + Sulfite in the cytosol. rxn44232_c, no gene assigned.
Subsystem: hypotaurine degradation

- O2 [extracellular] + 4 H+ [extracellular] + 2 Ubiquinol-8 [extracellular] → 2 H2O [cytosol] + 4 H+ [cytosol] + 2 Ubiquinone-8 [cytosol]. Ubiquinol Oxidase (EC 1.10.3.-), no gene assigned.
Subsystem: pyruvate to cytochrome bo oxidase electron transfer

- 6 Reduced-flavodoxins + H2O + ATP + 7 H+ + N2 ⇌ 6 Oxidized-flavodoxins + ADP + Phosphate + 2 NH3 in the cytosol. Reduced Flavodoxin:Dinitrogen Oxidoreductase (Atp-Hydrolysing) (EC 1.19.6.1), no gene assigned.
Subsystem: nitrogen fixation II (flavodoxin)

- D-Glucose [extracellular] + H+ [extracellular] ⇌ D-Glucose [cytosol] + H+ [cytosol]. D-glucose transport in via proton symport, no gene assigned.
Subsystem: 1,3-propanediol biosynthesis (engineered)

- 16 H2O + 16 ATP + N2 + 8 Reduced-ferredoxins ⇌ 16 ADP + 16 Phosphate + 2 NH3 + 6 H+ + H2 + 8 Oxidized-ferredoxins in the cytosol. NITROGENASE-RXN (EC 1.18.6.1), no gene assigned.
Subsystem: nitrogen fixation I (ferredoxin)

- 2 NO ⇌ O2 + N2 in the cytosol. R09996, no gene assigned.
Subsystem: nitrite-dependent anaerobic methane oxidation

- NAD + 2 H2 + 2 Oxidized-ferredoxins ⇌ NADH + 3 H+ + 2 Reduced-ferredoxins in the cytosol. bifurcating [FeFe] hydrogenase (EC 1.12.1.4), no gene assigned.
Subsystem: hydrogen production I